EMBL GEMs Lactobacillus lindneri TMW 1 481: Carbohydrates and related molecules
Organism: Lactobacillus lindneri TMW 1 481
5 reactions and 4 genes.
The model file names no subsystems; reactions are grouped by the subsystem or pathway that their identifiers have in BiGG, VMH, KEGG or MetaCyc, so a group may be only a fragment of its pathway.

1. Arabinose reductase (ARABRr), EC 1.1.1.2, 1.1.1.21
   L-Arabinose + H+ + NADPH <=> NADP+ + L Arabinitol  (cytosol)
   Genes: AYR60_RS02930

2. Gluconokinase (GNKr), EC 2.7.1.12
   ATP + D Gluconate => 6-Phospho-D-gluconate + ADP + H+  (cytosol)
   Genes: gntK

3. Maltodextrin glucosidase  dextrin (MLTG6)
   2 H2O + Dextrin => 2 D-Glucose  (cytosol)
   Genes: AYR60_RS02375

4. B phosphoglucomutase (PGMT_B), EC 5.4.2.6
   Beta D glucose 6 phosphate <=> Beta D Glucose 1 phosphate  (cytosol)
   Genes: pgmB

5. D sorbitol dehydrogenase (SORD_D), EC 1.1.99.21
   FAD + D-Sorbitol <=> FADH2 + L Sorbose  (cytosol)

Genes: AYR60_RS02930, gntK, AYR60_RS02375, pgmB